1348429.0 (lanl/friendlyNets): Reactions with no subsystem (part 2 of 2)
Organism: Effusibacillus lacus
318 reactions and 257 genes.

reaction | equation | compartment | EC | gene rule | PMID
methionyl aminopeptidase | gly-pro-L + H2O -> L-Proline + Glycine | cytosol | - | WP_096180996.1 or WP_096182081.1 or WP_096182621.1 | -
proline oxidase | L-Proline + Ubiquinone-8 -> H+ + 1-Pyrroline-5-carboxylate + Ubiquinol-8 | cytosol | 1.5.1.2 | WP_096181978.1 | -
(S)-2-methylbutanoyl-CoA:oxygen 2,3-oxidoreductase | 2 2-Methylbutyryl-CoA + O2 -> 2 Tiglyl-CoA + 2 H2O | cytosol | 1.3.99.2 | WP_096181510.1 | -
FACOAL150(anteiso) | fa4 + ATP + CoA -> fa4coa + PPi + AMP | cytosol | 6.2.1.3 | WP_096181865.1 or WP_096180792.1 or WP_096181733.1 or WP_096182056.1 or WP_096181134.1 or WP_096180125.1 or WP_231705729.1 or WP_096180721.1 or WP_096182446.1 or WP_096183044.1 or WP_096181687.1 or WP_096183871.1 or WP_096182482.1 or WP_096183472.1 or WP_096184134.1 or WP_231705750.1 | -
lactate oxidation | L-Lactate + Ubiquinone-8 -> Pyruvate + Ubiquinol-8 | cytosol | 1.1.2.3 | WP_096182660.1 | -
isopentadecanoyl-Diacylglycerol kinase | 1,2-Diisopentadecanoyl-sn-glycerol + ATP <-> 1,2-diisopentadecanoyl-sn-glycerol 3-phosphate + ADP | cytosol | 2.7.1.107 | WP_096183392.1 | -
isopentadecanoyl-phosphatidate cytidylyltransferase | CTP + 1,2-diisopentadecanoyl-sn-glycerol 3-phosphate -> PPi + H+ + CDP-1,2-diisopentadecanoylglycerol | cytosol | 2.7.7.41 | WP_096182283.1 | -
anteisopentadecanoyl-lipoteichoic acid synthesis (n=24), linked, N-acetylglucosamine substituted | Anteisopentadecanoyllipoteichoic acid (n=24), linked, unsubstituted + 24 UDP-N-acetylglucosamine <-> Anteisopentadecanoyllipoteichoic acid (n=24), linked, N-acetyl-D-glucosamine + 24 UDP | cytosol | 2.7.8.- | WP_096182876.1 | -
8-methyl-trans-dec-2-enoyl-ACP:NAD+ oxidoreductase (A-specific) | 8-methyl-trans-dec-2-enoyl-ACP + NADH + H+ -> 8-methyl-decanoyl-ACP + NAD | cytosol | 1.3.1.0 | WP_096183026.1 | -
diacylglycerol kinase (n-C18:1) | 1,2-Diacyl-sn-glycerol dioctadec-11-enoyl + ATP <-> 1,2-dioctadec-11-enoyl-sn-glycerol 3-phosphate + ADP | cytosol | 2.7.1.107 | WP_096183392.1 | -
CDP-diacylglycerol synthetase (n-C18:1) | CTP + 1,2-dioctadec-11-enoyl-sn-glycerol 3-phosphate -> PPi + H+ + CDP-1,2-dioctadec-11-enoylglycerol | cytosol | 2.7.7.41 | WP_096182283.1 | -
diacylglycerol kinase (n-C16:0) | 1,2-Diacyl-sn-glycerol dihexadecanoyl + ATP -> 1,2-dihexadecanoyl-sn-glycerol 3-phosphate + ADP | cytosol | 2.7.1.107 | WP_096183392.1 | -
CDP-diacylglycerol synthetase (n-C16:0) | CTP + 1,2-dihexadecanoyl-sn-glycerol 3-phosphate -> PPi + H+ + CDP-1,2-dihexadecanoylglycerol | cytosol | 2.7.7.41 | WP_096182283.1 | -
14-methyl-trans-pentadec-2-enoyl-ACP:NAD+ oxidoreductase (A-specific) | 14-methyl-trans-pentadec-2-enoyl-ACP + NADH + H+ -> 14-methyl-pentadecanoyl-ACP + NAD | cytosol | 1.3.1.0 | WP_096183026.1 | -
4-methyl-3-oxo-pentanoyl-ACP:NADP+ oxidoreductase | 4-methyl-3-oxo-pentanoyl-ACP + NADPH + H+ <-> 4-methyl-3-hydroxy-pentanoyl-ACP + NADP | cytosol | 1.1.1.0 | WP_096180487.1 | -
10-methyl-3-oxo-undecanoyl-ACP:NADP+ oxidoreductase | 10-methyl-3-oxo-undecanoyl-ACP + NADPH + H+ <-> 10-methyl-3-hydroxy-undecanoyl-ACP + NADP | cytosol | 1.1.1.0 | WP_096180487.1 | -
5-methyl-3-oxo-hexanoyl-ACP:NADP+ oxidoreductase | 5-methyl-3-oxo-hexanoyl-ACP + NADPH + H+ <-> 5-methyl-3-hydroxy-hexanoyl-ACP + NADP | cytosol | 1.1.1.0 | WP_096180487.1 | -
Undecaprenyl-diphospho-N-acetylmuramoyl-(N-acetylglucosamine)- | Undecaprenyl-diphospho-N-acetylmuramoyl-(N-acetylglucosamine)-L-alanyl-D-glutamyl-L-lysyl-D-alanyl-D-alanine + ATP + NH3 -> Undecaprenyl-diphospho-N-acetylmuramoyl-(N-acetylglucosamine)-L-alanyl-D-glutaminyl-L-lysyl-D-alanyl-D-alanine + ADP + Phosphate + H+ | cytosol | 6.3.1.2 | WP_231705883.1 or WP_096181771.1 or WP_096183887.1 | -
10-methyl-trans-undec-2-enoyl-ACP:NAD+ oxidoreductase (A-specific) | 10-methyl-trans-undec-2-enoyl-ACP + NADH + H+ -> 10-methyl-undecanoyl-ACP + NAD | cytosol | 1.3.1.0 | WP_096183026.1 | -
6-methyl-trans-hept-2-enoyl-ACP:NAD+ oxidoreductase (A-specific) | 6-methyl-trans-hept-2-enoyl-ACP + NADH + H+ -> 6-methyl-heptanoyl-ACP + NAD | cytosol | 1.3.1.0 | WP_096183026.1 | -
guanylate kinase (GMP:dATP) | H+ + dATP + GMP <-> GDP + dADP | cytosol | - | WP_172899687.1 | -
RNA transcription | -> RNA transcription | cytosol | - | (WP_096181025.1 or WP_096181024.1) and WP_096180829.1 and WP_096182124.1 and WP_096183373.1 and WP_096180790.1 and WP_096180990.1 and (WP_096181025.1 or WP_096181024.1) and WP_096182288.1 and WP_096180791.1 | -
isotetradecanoyl-UDP-glucosyltransferase (monoglucosyl) | 1,2-Diisotetradecanoyl-sn-glycerol + UDP-glucose <-> Monoglucosyl-1,2 diisotetradecanoylglycerol + UDP | cytosol | - | WP_096180571.1 | -
isotetradecanoyl-UDP-glucosyltransferase (diglucosyl) | UDP-glucose + Monoglucosyl-1,2 diisotetradecanoylglycerol <-> Diglucosyl-1,2 diisotetradecanoylglycerol + UDP | cytosol | - | WP_096180571.1 | -
murein D,D-carboxypeptidase (murein5p4p) (periplasm) | two linked disacharide pentapeptide and tetrapeptide murein units (uncrosslinked, middle of chain) + H2O <-> D-Alanine + two linked disacharide tetrapeptide murein units (uncrosslinked, middle of chain) | cytosol | 3.4.16.4 | WP_096184000.1 or WP_096184020.1 or WP_096180870.1 or WP_096183400.1 or WP_231705904.1 or WP_096180409.1 | -
murein D,D-carboxypeptidase (murein5px4p) (periplasm) | two disacharide linked murein units, pentapeptide crosslinked tetrapeptide (A2pm->D-ala) (middle of chain) + H2O <-> D-Alanine + two disacharide linked murein units, tetrapeptide corsslinked tetrapeptide (A2pm->D-ala) (middle of chain) | cytosol | 3.4.16.4 | WP_096184000.1 or WP_096184020.1 or WP_096180870.1 or WP_096183400.1 or WP_231705904.1 or WP_096180409.1 | -
D-alanine-poly(phosphoribitol) ligase | 45 ATP + 45 D-Alanine + Prenol-45n teichoic acid -> Prenol-45n teichoic acid-alanine substituted + 45 PPi + 45 AMP + 90 H+ | cytosol | 6.1.1.13 | - | -
stearoyl-lipoteichoic acid synthesis (n=24), unlinked, D-alanine substituted | 24 ATP + 24 D-Alanine + Stearoyllipoteichoic acid (n=24), linked, unsubstituted -> 24 PPi + 24 AMP + 48 H+ + Stearoyllipoteichoic acid (n=24), linked, D-alanine substituted | cytosol | - | - | -
murein D,D-endopeptidase (murein4px4p) (periplasm) | two disacharide linked murein units, tetrapeptide corsslinked tetrapeptide (A2pm->D-ala) (middle of chain) + H2O <-> two linked disacharide tetrapeptide murein units (uncrosslinked, middle of chain) | cytosol | - | WP_096184000.1 or WP_096184020.1 or WP_096180870.1 or WP_096183400.1 or WP_231705904.1 or WP_096180409.1 | -
3-hydroxyacyl-[acyl-carrier-protein] dehydratase (n-C18:1) | (R)-3-hydroxy-cis-vacc-11-enoyl-[acyl-carrier protein] <-> trans-3-cis-11-vacceoyl-[acyl-carrier protein] + H2O | cytosol | 4.2.1.61 | WP_096181337.1 | -
Ferrocytochrome-c:oxygen oxidoreductase | 4 Cytochrome c2+ + O2 + 4 H+ -> 4 Cytochrome c3+ + 2 H2O | cytosol | 1.7.2.1, 1.9.3.1 | WP_096180163.1 or WP_096180164.1 | -
7-methyl-3-oxo-octanoyl-ACP:NADP+ oxidoreductase | 7-methyl-3-oxo-octanoyl-ACP + NADPH + H+ <-> NADP + 7-methyl-3-hydroxy-octanoyl-ACP | cytosol | 1.1.1.0 | WP_096180487.1 | -
7-methyl-3-hydroxy-octanoyl-ACP hydro-lyase | 7-methyl-3-hydroxy-octanoyl-ACP <-> H2O + 7-methyl-trans-oct-2-enoyl-ACP | cytosol | 4.2.1.0 | WP_096181337.1 | -
7-methyl-trans-oct-2-enoyl-ACP:NAD+ oxidoreductase (A-specific) | NADH + 7-methyl-trans-oct-2-enoyl-ACP + H+ -> NAD + 7-methyl-octanoyl-ACP | cytosol | 1.3.1.0 | WP_096183026.1 | -
aldehyde dehydrogenase (aminoacetaldehyde, NAD) | Aminoacetaldehyde + H2O + NAD -> NADH + Glycine + 2 H+ | cytosol | - | WP_096181893.1 or WP_096182596.1 or WP_207907551.1 or WP_231705877.1 or WP_096180950.1 or WP_096184183.1 or WP_096180933.1 or WP_096181526.1 or WP_231705878.1 | -
aminopeptidase | Ala-Leu + H2O -> L-Alanine + L-Leucine | cytosol | 3.4.13.18 | WP_096180996.1 or WP_096182081.1 or WP_096182621.1 | -
FACOAL170(anteiso) | fa12 + ATP + CoA -> fa12coa + PPi + AMP | cytosol | 6.2.1.3 | WP_096181865.1 or WP_096180792.1 or WP_096181733.1 or WP_096182056.1 or WP_096181134.1 or WP_096180125.1 or WP_231705729.1 or WP_096180721.1 or WP_096182446.1 or WP_096183044.1 or WP_096181687.1 or WP_096183871.1 or WP_096182482.1 or WP_096183472.1 or WP_096184134.1 or WP_231705750.1 | -
Protein biosynthesis | -> Protein biosynthesis | cytosol | - | (WP_096182075.1 and WP_096180328.1 and WP_096180425.1 and WP_096180650.1 and WP_096181035.1 and WP_096181027.1 and WP_096181014.1 and WP_096182687.1 and WP_096181000.1 and WP_096181002.1 and WP_096182278.1 and WP_096183414.1 and WP_096181005.1 and WP_096180647.1 and WP_096182371.1 and WP_096180993.1 and WP_096180986.1 and WP_096182074.1 and WP_096181010.1 and WP_096182133.1 and WP_096180648.1 and WP_096181013.1 and WP_096181018.1 and WP_096182893.1 and WP_096180987.1 and WP_096181017.1 and WP_096182213.1 and WP_096182392.1 and WP_096180430.1 and WP_096181007.1 and WP_096182894.1 and WP_018131403.1 and WP_096180796.1 and WP_096183530.1 and WP_096181015.1 and WP_096182892.1 and WP_096181006.1 and WP_096182716.1 and WP_096180999.1 and WP_096183198.1 and WP_096181016.1 and WP_096180914.1 and WP_096181031.1 and WP_096180509.1 and WP_096181011.1 and WP_096182243.1 and WP_096182408.1 and WP_096181008.1 and WP_096182118.1 and WP_096181028.1 and WP_096181003.1 and WP_096181477.1 and WP_096181004.1 and WP_096180651.1 and WP_018131305.1 and WP_096181021.1 and WP_096182385.1 and WP_096182297.1 and WP_096181001.1 and WP_096180989.1 and (WP_096180991.1 or WP_096181640.1) and WP_096181038.1 and WP_096181899.1 and WP_096182144.1 and WP_096181022.1 and WP_096182384.1 and WP_096180992.1 and WP_172899642.1 and WP_096180406.1 and WP_096181009.1 and WP_096182689.1 and WP_216640713.1) or WP_096181026.1 or WP_096181023.1 or WP_165912574.1 or WP_096181029.1 | -
14-methyl-3-oxo-pentadecanoyl-ACP:NADP+ oxidoreductase | 14-methyl-3-oxo-pentadecanoyl-ACP + NADPH + H+ <-> 14-methyl-3-hydroxy-pentadecanoyl-ACP + NADP | cytosol | 1.1.1.0 | WP_096180487.1 | -
stearoyl-UDP-glucosyltransferase (monoglucosyl) | 1,2-Diacyl-sn-glycerol dioctadecanoyl + UDP-glucose <-> Monoglucosyl-1,2 distearoylglycerol + UDP | cytosol | - | WP_096180571.1 | -
stearoyl-UDP-glucosyltransferase (diglucosyl) | UDP-glucose + Monoglucosyl-1,2 distearoylglycerol <-> Diglucosyl-1,2 distearoylglycerol + UDP | cytosol | - | WP_096180571.1 | -
stearoyl-lipoteichoic acid synthesis (n=24), linked, unsubstituted | 24 CDPglycerol + Diglucosyl-1,2 distearoylglycerol -> 24 CMP + 24 H+ + Stearoyllipoteichoic acid (n=24), linked, unsubstituted | cytosol | 2.7.8.12 | - | -
stearoyl-lipoteichoic acid synthesis (n=24), linked, N-acetylglucosamine substituted | Stearoyllipoteichoic acid (n=24), linked, unsubstituted + 24 UDP-N-acetylglucosamine <-> Stearoyllipoteichoic acid (n=24), linked, N-acetyl-D-glucosamine + 24 UDP | cytosol | 2.7.8.- | WP_096182876.1 | -
stearoyl-lipoteichoic acid synthesis (n=24), linked, glucose substituted | 24 UDP-glucose + Stearoyllipoteichoic acid (n=24), linked, unsubstituted -> 24 UDP + Stearoyllipoteichoic acid (n=24), linked, glucose substituted | cytosol | 2.4.1.52 | - | -
polyphosphate kinase | ATP + Phosphate <-> ADP + PPi | cytosol | 2.7.4.1 | WP_096180978.1 | -
dTDP-6-deoxy-L-mannose:NADP+ 4-oxidoreductase | GDP-L-rhamnose + NADP <-> GDP-4-oxo-L-rhamnose + NADPH + H+ | cytosol | 1.1.1.133 | WP_096184322.1 | -
6-methyl-3-oxo-octanoyl-ACP:NADP+ oxidoreductase | 6-methyl-3-oxo-octanoyl-ACP + NADPH + H+ <-> NADP + 6-methyl-3-hydroxy-octanoyl-ACP | cytosol | 1.1.1.0 | WP_096180487.1 | -
6-methyl-3-hydroxy-octanoyl-ACP hydro-lyase | 6-methyl-3-hydroxy-octanoyl-ACP <-> H2O + 6-methyl-trans-oct-2-enoyl-ACP | cytosol | 4.2.1.0 | WP_096181337.1 | -
6-methyl-trans-oct-2-enoyl-ACP:NAD+ oxidoreductase (A-specific) | 6-methyl-trans-oct-2-enoyl-ACP + NADH + H+ -> 6-methyl-octanoyl-ACP + NAD | cytosol | 1.3.1.0 | WP_096183026.1 | -
N-Acetyl-D-glucosamine(anhydrous)N-Acetylmuramyl-tripeptide amidase | N-Acetyl-D-glucosamine(anhydrous)N-Acetylmuramyl-tripeptide + H2O <-> L-alanine-D-glutamate-meso-2,6-diaminoheptanedioate + N-Acetyl-D-glucosamine(anhydrous)N-Acetylmuramic acid | cytosol | - | WP_096180985.1 or WP_165912704.1 or WP_096182616.1 or WP_096184442.1 or WP_096182888.1 or WP_096184448.1 | -
anhydrous-N-Acetylmuramyl-tripeptide amidase | 1,6-anhydrous-N-Acetylmuramyl-tripeptide + H2O <-> L-alanine-D-glutamate-meso-2,6-diaminoheptanedioate + 1,6-anhydrous-N-Acetylmuramate | cytosol | - | WP_096180985.1 or WP_165912704.1 or WP_096182616.1 or WP_096184442.1 or WP_096182888.1 or WP_096184448.1 | -
1,6-anhydrous-N-Acetylmuramate kinase | 1,6-anhydrous-N-Acetylmuramate + H2O + ATP -> MurNAc 6-phosphate + ADP | cytosol | - | WP_096183811.1 | -
anhydrous-N-Acetylmuramyl-tetrapeptide amidase | 1,6-anhydrous-N-Acetylmuramyl-tetrapeptide + H2O <-> L-alanine-D-glutamate-meso-2,6-diaminoheptanedioate-D-alanine + 1,6-anhydrous-N-Acetylmuramate | cytosol | - | WP_096180985.1 or WP_165912704.1 or WP_096182616.1 or WP_096184442.1 or WP_096182888.1 or WP_096184448.1 | -
N-Acetyl-D-glucosamine(anhydrous)N-Acetylmuramyl-tetrapeptide amidase | N-Acetyl-D-glucosamine(anhydrous)N-Acetylmuramyl-tetrapeptide + H2O <-> L-alanine-D-glutamate-meso-2,6-diaminoheptanedioate-D-alanine + N-Acetyl-D-glucosamine(anhydrous)N-Acetylmuramic acid | cytosol | - | WP_096180985.1 or WP_165912704.1 or WP_096182616.1 or WP_096184442.1 or WP_096182888.1 or WP_096184448.1 | -
12-methyl-3-oxo-tetra-decanoyl-ACP:NADP+ oxidoreductase | 12-methyl-3-oxo-tetra-decanoyl-ACP + NADPH + H+ <-> NADP + 12-methyl-3-hydroxy-tetra-decanoyl-ACP | cytosol | 1.1.1.0 | WP_096180487.1 | -
12-methyl-3-hydroxy-tetra-decanoyl-ACP hydro-lyase | 12-methyl-3-hydroxy-tetra-decanoyl-ACP <-> 12-methyl-trans-tetra-dec-2-enoyl-ACP + H2O | cytosol | 4.2.1.0 | WP_096181337.1 | -
12-methyl-trans-tetra-dec-2-enoyl-ACP:NAD+ oxidoreductase (A-specific) | NADH + H+ + 12-methyl-trans-tetra-dec-2-enoyl-ACP -> 12-methyl-tetra-decanoyl-ACP + NAD | cytosol | 1.3.1.0 | WP_096183026.1 | -
isohexadecanoyl-Diacylglycerol kinase | 1,2-Diisohexadecanoyl-sn-glycerol + ATP -> ADP + 1,2-diisohexadecanoyl-sn-glycerol 3-phosphate | cytosol | 2.7.1.107 | WP_096183392.1 | -
isohexadecanoyl-phosphatidate cytidylyltransferase | 1,2-diisohexadecanoyl-sn-glycerol 3-phosphate + CTP -> PPi + H+ + CDP-1,2-diisohexadecanoylglycerol | cytosol | 2.7.7.41 | WP_096182283.1 | -
Lysophospholipase L2 (2-acylglycerophosphoglycerol, n-C14:1) | 2-Acyl-sn-glycero-3-phosphoglycerol tetradec-7-enoyl + H2O -> H+ + Glycerophosphoglycerol + tetradecenoate | cytosol | 3.1.1.5 | WP_096182023.1 or WP_096180864.1 | -
diacylglycerol kinase (n-C18:0) | ATP + 1,2-Diacyl-sn-glycerol dioctadecanoyl -> ADP + 1,2-dioctadecanoyl-sn-glycerol 3-phosphate | cytosol | 2.7.1.107 | WP_096183392.1 | -
CDP-diacylglycerol synthetase (n-C18:0) | 1,2-dioctadecanoyl-sn-glycerol 3-phosphate + CTP -> CDP-1,2-dioctadecanoylglycerol + PPi + H+ | cytosol | 2.7.7.41 | WP_096182283.1 | -
14-methyl-3-oxo-hexa-decanoyl-ACP:NADP+ oxidoreductase | 14-methyl-3-oxo-hexa-decanoyl-ACP + NADPH + H+ <-> 14-methyl-3-hydroxy-hexa-decanoyl-ACP + NADP | cytosol | 1.1.1.0 | WP_096180487.1 | -
1-Deoxy-D-xylulose kinase | 1-Deoxy-D-xylulose + ATP -> ADP + H+ + 1-deoxy-D-xylulose5-phosphate | cytosol | 2.7.1.- | WP_096183744.1 | -
3-Phospho-D-glyceroyl phosphate phosphohydrolase | H2O + 1,3-Bisphospho-D-glycerate -> Phosphate + H+ + 3-Phosphoglycerate | cytosol | 3.6.1.7 | WP_096180851.1 | -
11-methyl-3-oxo-dodecanoyl-ACP:NADP+ oxidoreductase | 11-methyl-3-oxo-dodecanoyl-ACP + NADPH + H+ <-> 11-methyl-3-hydroxy-dodecanoyl-ACP + NADP | cytosol | 1.1.1.0 | WP_096180487.1 | -
15-methyl-3-oxo-hexa-decanoyl-ACP:NADP+ oxidoreductase | 15-methyl-3-oxo-hexa-decanoyl-ACP + NADPH + H+ <-> 15-methyl-3-hydroxy-hexa-decanoyl-ACP + NADP | cytosol | 1.1.1.0 | WP_096180487.1 | -
isoheptadecanoyl-UDP-glucosyltransferase (monoglucosyl) | 1,2-Diisoheptadecanoyl-sn-glycerol + UDP-glucose <-> Monoglucosyl-1,2 diisoheptadecanoylglycerol + UDP | cytosol | - | WP_096180571.1 | -
isoheptadecanoyl-UDP-glucosyltransferase (diglucosyl) | UDP-glucose + Monoglucosyl-1,2 diisoheptadecanoylglycerol <-> Diglucosyl-1,2 diisoheptadecanoylglycerol + UDP | cytosol | - | WP_096180571.1 | -
1-octadec-7-enoyl-sn-glycerol 3-phosphate O-acyltransferase (n-C18:1) | Octadecenoyl-ACP + H+ + 1-octadec-11-enoyl-sn-glycerol 3-phosphate -> ACP + 1,2-dioctadec-11-enoyl-sn-glycerol 3-phosphate | cytosol | 2.3.1.51 | WP_096181398.1 | -
11-methyl-trans-dodec-2-enoyl-ACP:NAD+ oxidoreductase (A-specific) | 11-methyl-trans-dodec-2-enoyl-ACP + NADH + H+ -> 11-methyl-dodecanoyl-ACP + NAD | cytosol | 1.3.1.0 | WP_096183026.1 | -
isoheptadecanoyl-Diacylglycerol kinase | ATP + 1,2-Diisoheptadecanoyl-sn-glycerol <-> 1,2-diisoheptadecanoyl-sn-glycerol 3-phosphate + ADP | cytosol | 2.7.1.107 | WP_096183392.1 | -
isoheptadecanoyl-phosphatidate cytidylyltransferase | CTP + 1,2-diisoheptadecanoyl-sn-glycerol 3-phosphate -> PPi + H+ + CDP-1,2-diisoheptadecanoylglycerol | cytosol | 2.7.7.41 | WP_096182283.1 | -
3-hydroxyacyl-[acyl-carrier-protein] dehydratase (n-C18:0) | R-3-Hydroxyoctadecanoyl-acyl-carrierprotein- <-> trans-octadec-2-enoyl-[acyl-carrier protein] + H2O | cytosol | 4.2.1.61 | WP_096181337.1 | -
enoyl-[acyl-carrier-protein] reductase (NADH) (n-C18:0) | NADH + H+ + trans-octadec-2-enoyl-[acyl-carrier protein] <-> Octadecanoyl-ACP + NAD | cytosol | 1.3.1.9 | WP_096183026.1 | -
3-Oxooctodecanoyl-ACP:malonyl-[acyl-carrier-protein] C-acyltransferase (decarboxylating) | hexadecanoyl-acp + Malonyl-acyl-carrierprotein- -> CO2 + ACP + 3-Oxooctodecanoyl-ACP | cytosol | 2.3.1.0 | WP_096182125.1 | -
3-Hydroxyoctodecanoyl-ACP:NADP+ oxidoreductase | 3-Oxooctodecanoyl-ACP + NADPH + H+ <-> 3-Hydroxyoctodecanoyl-ACP + NADP | cytosol | 1.1.1.0 | WP_096180487.1 or WP_096182127.1 | -
trans-Octodec-2-enoyl-ACP hydro-lyase | 3-Hydroxyoctodecanoyl-ACP <-> H2O + trans-Octodec-2-enoyl-ACP | cytosol | 4.2.1.0 | WP_096181337.1 | -
Octodecanoyl-ACP:NADP+ oxidoreductase (A-specific) | trans-Octodec-2-enoyl-ACP + NADPH + H+ -> Octodecanoyl-ACP + NADP | cytosol | 1.3.1.0 | WP_096183030.1 | -
isopentadecanoyl-lipoteichoic acid synthesis (n=24), linked, N-acetylglucosamine substituted | Isopentadecanoyllipoteichoic acid (n=24), linked, unsubstituted + 24 UDP-N-acetylglucosamine <-> Isopentadecanoyllipoteichoic acid (n=24), linked, N-acetyl-D-glucosamine + 24 UDP | cytosol | 2.7.8.- | WP_096182876.1 | -
anteisopentadecanoyl-Diacylglycerol kinase | ATP + 1,2-Dianteisopentadecanoyl-sn-glycerol <-> ADP + 1,2-dianteisopentadecanoyl-sn-glycerol 3-phosphate | cytosol | 2.7.1.107 | WP_096183392.1 | -
anteisopentadecanoyl-phosphatidate cytidylyltransferase | 1,2-dianteisopentadecanoyl-sn-glycerol 3-phosphate + CTP -> PPi + H+ + CDP-1,2-dianteisopentadecanoylglycerol | cytosol | 2.7.7.41 | WP_096182283.1 | -
5'-nucleotidase (dIMP) | dIMP + H2O -> Deoxyinosine + Phosphate | cytosol | 3.1.3.5 | WP_096183528.1 | -
D-glucose aldose-ketose-isomerase | D-Glucose <-> D-Fructose | cytosol | 5.3.1.5 | WP_096183742.1 | -
9-methyl-3-oxo-decanoyl-ACP:NADP+ oxidoreductase | 9-methyl-3-oxo-decanoyl-ACP + NADPH + H+ <-> 9-methyl-3-hydroxy-decanoyl-ACP + NADP | cytosol | 1.1.1.0 | WP_096180487.1 | -
9-methyl-3-hydroxy-decanoyl-ACP hydro-lyase | 9-methyl-3-hydroxy-decanoyl-ACP <-> 9-methyl-trans-dec-2-enoyl-ACP + H2O | cytosol | 4.2.1.0 | WP_096181337.1 | -
9-methyl-trans-dec-2-enoyl-ACP:NAD+ oxidoreductase (A-specific) | NADH + H+ + 9-methyl-trans-dec-2-enoyl-ACP -> 9-methyl-decanoyl-ACP + NAD | cytosol | 1.3.1.0 | WP_096183026.1 | -
D-mannose-6-phosphate aldose-ketose-isomerase | D-mannose-6-phosphate <-> D-fructose-6-phosphate | cytosol | 5.3.1.8 | WP_096184195.1 or WP_231705873.1 | -
D-glucose-6-phosphate aldose-ketose-isomerase | D-glucose-6-phosphate <-> D-fructose-6-phosphate | cytosol | 5.3.1.9 | WP_096180636.1 | -
Lysophospholipase L2 (2-acylglycerophosphoethanolamine, n-C14:1) | 2-Acyl-sn-glycero-3-phosphoethanolamine tetradec-7-enoyl + H2O -> H+ + Glycerophosphoethanolamine + tetradecenoate | cytosol | 3.1.1.5 | WP_096182023.1 or WP_096180864.1 | -
ATP:5-dehydro-2-deoxy-D-gluconate 6-phosphotransferase | ATP + DKH -> ADP + H+ + DKHP | cytosol | - | WP_096181369.1 | -
10-methyl-trans-dodec-2-enoyl-ACP:NAD+ oxidoreductase (A-specific) | 10-methyl-trans-dodec-2-enoyl-ACP + NADH + H+ -> 10-methyl-dodecanoyl-ACP + NAD | cytosol | 1.3.1.0 | WP_096183026.1 | -
FACOAL140(ISO) | fa1 + ATP + CoA -> fa1coa + PPi + AMP | cytosol | 6.2.1.3 | WP_096181865.1 or WP_096180792.1 or WP_096181733.1 or WP_096182056.1 or WP_096181134.1 or WP_096180125.1 or WP_231705729.1 or WP_096180721.1 or WP_096182446.1 or WP_096183044.1 or WP_096181687.1 or WP_096183871.1 or WP_096182482.1 or WP_096183472.1 or WP_096184134.1 or WP_231705750.1 | -
PPTT | Isopentenyldiphosphate + pendp -> PPi + H+ + all-trans-Hexaprenyl diphosphate | cytosol | 2.5.1.-, 2.5.1.33 | WP_096181415.1 or WP_096181422.1 | -
trans-hexaprenyltranstransferase | Isopentenyldiphosphate + all-trans-Hexaprenyl diphosphate -> all-trans-Heptaprenyl diphosphate + PPi + H+ | cytosol | 2.5.1.-, 2.5.1.30 | WP_096181415.1 and WP_096181422.1 | -
rxn12008 | Isopentenyldiphosphate + all-trans-Heptaprenyl diphosphate -> Farnesylfarnesylgeraniol + PPi + H+ | cytosol | 2.5.1.- | - | -
Nitrous-oxide:(acceptor) oxidoreductase (NO-forming) | Quinol + 2 NO <-> Chinone + Nitrous oxide + H2O | cytosol | 1.7.99.7 | WP_096183128.1 | -
4-methyl-trans-pent-2-enoyl-ACP:NAD+ oxidoreductase (A-specific) | 4-methyl-trans-pent-2-enoyl-ACP + NADH + H+ -> 4-methyl-pentanoyl-ACP + NAD | cytosol | 1.3.1.0 | WP_096183026.1 | -
12-methyl-trans-tridec-2-enoyl-ACP:NAD+ oxidoreductase (A-specific) | 12-methyl-trans-tridec-2-enoyl-ACP + NADH + H+ -> 12-methyl-tridecanoyl-ACP + NAD | cytosol | 1.3.1.0 | WP_096183026.1 | -
FACOAL170(ISO) | fa11 + ATP + CoA -> fa11coa + PPi + AMP | cytosol | 6.2.1.3 | WP_096181865.1 or WP_096180792.1 or WP_096181733.1 or WP_096182056.1 or WP_096181134.1 or WP_096180125.1 or WP_231705729.1 or WP_096180721.1 or WP_096182446.1 or WP_096183044.1 or WP_096181687.1 or WP_096183871.1 or WP_096182482.1 or WP_096183472.1 or WP_096184134.1 or WP_231705750.1 | -
Lysophospholipase L1 (2-acylglycerophosphoethanolamine, n-C18:0) (periplasm) | H2O + H+ + L-2-Lysophosphatidylethanolamine -> Glycerophosphoethanolamine + ocdca | cytosol | 3.1.1.5 | WP_096182023.1 or WP_096180864.1 | -
isohexadecanoyl-UDP-glucosyltransferase (monoglucosyl) | UDP-glucose + 1,2-Diisohexadecanoyl-sn-glycerol <-> UDP + Monoglucosyl-1,2 diisohexadecanoylglycerol | cytosol | - | WP_096180571.1 | -
isohexadecanoyl-UDP-glucosyltransferase (diglucosyl) | Monoglucosyl-1,2 diisohexadecanoylglycerol + UDP-glucose <-> Diglucosyl-1,2 diisohexadecanoylglycerol + UDP | cytosol | - | WP_096180571.1 | -
palmitoyl-UDP-glucosyltransferase (monoglucosyl) | UDP-glucose + 1,2-Diacyl-sn-glycerol dihexadecanoyl <-> UDP + Monoglucosyl-1,2 dipalmitoylglycerol | cytosol | - | WP_096180571.1 | -
palmitoyl-UDP-glucosyltransferase (diglucosyl) | Monoglucosyl-1,2 dipalmitoylglycerol + UDP-glucose <-> Diglucosyl-1,2 dipalmitoylglycerol + UDP | cytosol | - | WP_096180571.1 | -
14-methyl-trans-hexa-dec-2-enoyl-ACP:NAD+ oxidoreductase (A-specific) | 14-methyl-trans-hexa-dec-2-enoyl-ACP + NADH + H+ -> 14-methyl-hexa-decanoyl-ACP + NAD | cytosol | 1.3.1.0 | WP_096183026.1 | -
FACOAL150(ISO) | fa3 + ATP + CoA -> fa3coa + PPi + AMP | cytosol | 6.2.1.3 | WP_096181865.1 or WP_096180792.1 or WP_096181733.1 or WP_096182056.1 or WP_096181134.1 or WP_096180125.1 or WP_231705729.1 or WP_096180721.1 or WP_096182446.1 or WP_096183044.1 or WP_096181687.1 or WP_096183871.1 or WP_096182482.1 or WP_096183472.1 or WP_096184134.1 or WP_231705750.1 | -
3-Hydroxy-2-methylpropanoate:NAD+ oxidoreductase | 3-Hydroxyisobutyrate + NAD <-> 3-Oxo-2-methylpropanoate + NADH + H+ | cytosol | 1.1.1.31 | WP_096181867.1 or WP_096181863.1 or WP_231705707.1 or WP_231705712.1 or WP_096181705.1 | -
Dihydrolipoamide:NAD+ oxidoreductase | NAD + Dihydrolipoamide <-> NADH + H+ + Lipoamide | cytosol | 1.8.1.4 | WP_096182186.1 | -
isohexadecanoyl-lipoteichoic acid synthesis (n=24), linked, N-acetylglucosamine substituted | Isohexadecanoyllipoteichoic acid (n=24), linked, unsubstituted + 24 UDP-N-acetylglucosamine <-> Isohexadecanoyllipoteichoic acid (n=24), linked, N-acetyl-D-glucosamine + 24 UDP | cytosol | 2.7.8.- | WP_096182876.1 | -
Lysophospholipase L2 (2-acylglycerophosphotidate, n-C14:1) | 2-tetradec-7-enoyl-sn-glycerol 3-phosphate + H2O -> 2 H+ + Glycerol-3-phosphate + tetradecenoate | cytosol | 3.1.1.5 | WP_096182023.1 or WP_096180864.1 | -
murein D,D-endopeptidase (murein4px4px4p) (periplasm) | three disacharide linked murein units (tetrapeptide crosslinked tetrapeptide (A2pm->D-ala) & tetrapeptide corsslinked tetrapeptide (A2pm->D-ala)) (middle of chain) + H2O <-> three disacharide linked murein units (tetrapeptide crosslinked tetrapeptide (A2pm->D-ala), one uncrosslinked tetrapaptide) (middle of chain) | cytosol | - | WP_096184000.1 or WP_096184020.1 or WP_096180870.1 or WP_096183400.1 or WP_231705904.1 or WP_096180409.1 | -
diacylglycerol kinase (n-C12:0) | 1,2-Diacyl-sn-glycerol didodecanoyl + ATP -> ADP + 1,2-didodecanoyl-sn-glycerol 3-phosphate | cytosol | 2.7.1.107 | WP_096183392.1 | -
CDP-diacylglycerol synthetase (n-C12:0) | 1,2-didodecanoyl-sn-glycerol 3-phosphate + CTP -> CDP-1,2-didodecanoylglycerol + PPi + H+ | cytosol | 2.7.7.41 | WP_096182283.1 | -
4-methyl-trans-hex-2-enoyl-ACP:NAD+ oxidoreductase (A-specific) | 4-methyl-trans-hex-2-enoyl-ACP + NADH + H+ -> 4-methyl-hexanoyl-ACP + NAD | cytosol | 1.3.1.0 | WP_096183026.1 | -
heptosyltransferase IV (LPS core synthesis) | ADP-L-glycero-D-manno-heptose + glucosyl-glucosyl-galactosyl-glucosyl-inner core oligosaccharide lipid A <-> core oligosaccharide lipid A + ADP | cytosol | - | WP_096184336.1 | -
nucleoside-triphosphatase (XTP) | H2O + XTP -> XDP + Phosphate + H+ | cytosol | 3.6.1.-, 3.6.1.15 | WP_231705745.1 | -
6-methyl-3-oxo-heptanoyl-ACP:NADP+ oxidoreductase | 6-methyl-3-oxo-heptanoyl-ACP + NADPH + H+ <-> 6-methyl-3-hydroxy-heptanoyl-ACP + NADP | cytosol | 1.1.1.0 | WP_096180487.1 | -
(R,R)-tartrate carboxy-lyase (D-glycerate-forming) | H+ + Tartrate -> CO2 + Glycerate | cytosol | 4.1.1.73 | WP_096182251.1 or WP_096182989.1 or WP_096182986.1 | -
8-methyl-trans-non-2-enoyl-ACP:NAD+ oxidoreductase (A-specific) | 8-methyl-trans-non-2-enoyl-ACP + NADH + H+ -> 8-methyl-nonanoyl-ACP + NAD | cytosol | 1.3.1.0 | WP_096183026.1 | -
Undecaprenyl-diphospho-N-acetylmuramoyl-(N-acetylglucosamine)- | ATP + NH3 + Undecaprenyl-diphospho-N-acetylmuramoyl--N-acetylglucosamine-L-ala-D-glu-meso-2-6-diaminopimeloyl-D-ala-D-ala -> Undecaprenyl-diphospho-N-acetylmuramoyl-(N-acetylglucosamine)-L-alanyl-D-glutaminyl-meso-2,6-diaminopimeloyl-D-alanyl-D-alanine + ADP + Phosphate + H+ | cytosol | 6.3.1.2 | WP_231705883.1 or WP_096181771.1 or WP_096183887.1 | -
Nitrogen:(NAD) oxidoreductase (N2O-forming) | N2 + H2O + NAD -> NADH + H+ + Nitrous oxide | cytosol | 1.7.99.6 | WP_231705836.1 | -
isopentadecanoyl-UDP-glucosyltransferase (monoglucosyl) | UDP-glucose + 1,2-Diisopentadecanoyl-sn-glycerol <-> UDP + Monoglucosyl-1,2 diisopentadecanoylglycerol | cytosol | - | WP_096180571.1 | -
isopentadecanoyl-UDP-glucosyltransferase (diglucosyl) | Monoglucosyl-1,2 diisopentadecanoylglycerol + UDP-glucose <-> Diglucosyl-1,2 diisopentadecanoylglycerol + UDP | cytosol | - | WP_096180571.1 | -
3-hydroxyacyl-[acyl-carrier-protein] dehydratase (n-C14:1) | (R)-3-hydroxy-cis-myristol-7-eoyl-[acyl-carrier protein] <-> trans-3-cis-7-myristoleoyl-[acyl-carrier protein] + H2O | cytosol | 4.2.1.61 | WP_096181337.1 | -
8-methyl-3-oxo-decanoyl-ACP:NADP+ oxidoreductase | 8-methyl-3-oxo-decanoyl-ACP + NADPH + H+ <-> 8-methyl-3-hydroxy-decanoyl-ACP + NADP | cytosol | 1.1.1.0 | WP_096180487.1 | -
Acetamide amidohydrolase | Acetamide + H2O -> NH3 + Acetate | cytosol | 3.5.1.4 | WP_096181614.1 or WP_096183788.1 or WP_096180304.1 or WP_096183551.1 or WP_096181735.1 | -
4-methyl-3-oxo-hexanoyl-ACP:NADP+ oxidoreductase | 4-methyl-3-oxo-hexanoyl-ACP + NADPH + H+ <-> 4-methyl-3-hydroxy-hexanoyl-ACP + NADP | cytosol | 1.1.1.0 | WP_096180487.1 | -
myristoyl-UDP-glucosyltransferase (monoglucosyl) | 1,2-Diacyl-sn-glycerol ditetradecanoyl + UDP-glucose <-> UDP + Monoglucosyl-1,2 dimyristoylglycerol | cytosol | - | WP_096180571.1 | -
myristoyl-UDP-glucosyltransferase (diglucosyl) | Monoglucosyl-1,2 dimyristoylglycerol + UDP-glucose <-> Diglucosyl-1,2 dimyristoylglycerol + UDP | cytosol | - | WP_096180571.1 | -
myristoyl-lipoteichoic acid synthesis (n=24), linked, N-acetylglucosamine substituted | Myristoyllipoteichoic acid (n=24), linked, unsubstituted + 24 UDP-N-acetylglucosamine <-> Myristoyllipoteichoic acid (n=24), linked, N-acetyl-D-glucosamine + 24 UDP | cytosol | 2.7.8.- | WP_096182876.1 | -
Cystathionine L-homocysteine-lyase (deaminating) | H2O + Cystathionine -> NH3 + Pyruvate + Homocysteine | cytosol | 4.4.1.8 | WP_096181389.1 | -
4-amino-2-methyl-5-phosphomethylpyrimidine synthetase | H2O + NAD + AIR <-> NADH + 2 Formate + 4 H+ + 4-Amino-5-phosphomethyl-2-methylpyrimidine | cytosol | - | WP_096181153.1 | -
Cobalt-precorrin-2 C(20)-methyltransferase | S-Adenosyl-L-methionine + 2 H+ + Cobalt-precorrin 2 <-> S-Adenosyl-homocysteine + Cobalt-precorrin 3 | cytosol | 2.1.1.151 | WP_096182751.1 | -
2-Methylpropanoyl-CoA:oxygen 2,3-oxidoreductase | O2 + 2 Isobutyryl-CoA -> 2 H2O + 2 Methacrylyl-CoA | cytosol | 1.3.99.2 | WP_096181510.1 | -
isotetradecanoyl-Diacylglycerol kinase | ATP + 1,2-Diisotetradecanoyl-sn-glycerol <-> ADP + 1,2-diisotetradecanoyl-sn-glycerol 3-phosphate | cytosol | 2.7.1.107 | WP_096183392.1 | -
isotetradecanoyl-phosphatidate cytidylyltransferase | 1,2-diisotetradecanoyl-sn-glycerol 3-phosphate + CTP -> PPi + H+ + CDP-1,2-diisotetradecanoylglycerol | cytosol | 2.7.7.41 | WP_096182283.1 | -
10-methyl-3-oxo-dodecanoyl-ACP:NADP+ oxidoreductase | 10-methyl-3-oxo-dodecanoyl-ACP + NADPH + H+ <-> 10-methyl-3-hydroxy-dodecanoyl-ACP + NADP | cytosol | 1.1.1.0 | WP_096180487.1 | -
12-methyl-3-oxo-tridecanoyl-ACP:NADP+ oxidoreductase | 12-methyl-3-oxo-tridecanoyl-ACP + NADPH + H+ <-> 12-methyl-3-hydroxy-tridecanoyl-ACP + NADP | cytosol | 1.1.1.0 | WP_096180487.1 | -
isotetradecanoyl-lipoteichoic acid synthesis (n=24), linked, N-acetylglucosamine substituted | Isotetradecanoyllipoteichoic acid (n=24), linked, unsubstituted + 24 UDP-N-acetylglucosamine <-> Isotetradecanoyllipoteichoic acid (n=24), linked, N-acetyl-D-glucosamine + 24 UDP | cytosol | 2.7.8.- | WP_096182876.1 | -
polyphosphate kinase | ATP + PPi + H+ <-> ADP + Triphosphate | cytosol | 2.7.4.1 | WP_096180978.1 | -
adenylate kinase (Inorganic triphosphate) | AMP + Triphosphate <-> ADP + PPi | cytosol | - | WP_096180997.1 | -
rxn42230_c0 | Reduced-Flavoproteins + 2 Cbi(II) + 2 ATP <-> Oxidized-Flavoproteins + 3 H+ + 2 Triphosphate + 2 Adenosyl cobinamide | cytosol | 2.5.1.17 | WP_096180916.1 or WP_096182759.1 | -
5-methyl-trans-hex-2-enoyl-ACP:NAD+ oxidoreductase (A-specific) | 5-methyl-trans-hex-2-enoyl-ACP + NADH + H+ -> 5-methyl-hexanoyl-ACP + NAD | cytosol | 1.3.1.0 | WP_096183026.1 | -
Nucleoside triphosphate pyrophosphorylase (dttp) | H2O + TTP -> PPi + 2 H+ + dTMP | cytosol | 3.6.1.- | WP_096180359.1 | -
diacylglycerol kinase (n-C14:0) | ATP + 1,2-Diacyl-sn-glycerol ditetradecanoyl -> ADP + 1,2-ditetradecanoyl-sn-glycerol 3-phosphate | cytosol | 2.7.1.107 | WP_096183392.1 | -
(S)-2-Aceto-2-hydroxybutanoate pyruvate-lyase (carboxylating) | 2-Oxobutyrate + 2-Hydroxyethyl-ThPP <-> TPP + 2-Aceto-2-hydroxybutanoate | cytosol | 2.2.1.6 | WP_096183341.1 and (WP_096183343.1 or WP_096180695.1) | -
diacylglycerol kinase (n-C16:1) | 1,2-Diacyl-sn-glycerol dihexadec-9-enoyl + ATP -> ADP + 1,2-dihexadec-9-enoyl-sn-glycerol 3-phosphate | cytosol | 2.7.1.107 | WP_096183392.1 | -
CDP-diacylglycerol synthetase (n-C16:1) | 1,2-dihexadec-9-enoyl-sn-glycerol 3-phosphate + CTP -> PPi + H+ + CDP-1,2-dihexadec-9-enoylglycerol | cytosol | 2.7.7.41 | WP_096182283.1 | -
rxn04132 | 5-Hydroxyisourate + H2O -> CO2 + H+ + (R)-Allantoin | cytosol | - | - | -
rxn04133 | H2O + 5-Hydroxyisourate -> CO2 + H+ + Allantoin | cytosol | - | - | -
TECA4S | 30 UDP-N-acetyl-D-galactosamine + H2O + 30 UDP-glucose -> 30 UDP + 30 H+ + 30 UMP + tcam | cytosol | - | - | -
Adenosine 3',5'-bisphosphate 3'-phosphohydrolase | H2O + Adenosine 3-5-bisphosphate -> Phosphate + AMP | cytosol | 3.1.3.7 | - | -
1,4-alpha-glucan-branching enzyme | Phosphate + Glycogen -> Glucose-1-phosphate + glycogen(n-1) | cytosol | - | - | -
CDP-glycerol:poly(glycerophosphate) glycerophosphotransferase | 45 CDPglycerol + N-Acetyl-beta-D-mannosaminyl-1,4-N-acetyl-D- glucosaminyldiphosphoundecaprenol -> 45 CMP + 45 H+ + Prenol-45n teichoic acid | cytosol | 2.7.8.12 | - | -
Poly(glycerol-phosphate) alpha-glucosyltransferase | Prenol-45n teichoic acid + 45 UDP-glucose -> 45 UDP + Prenol-45n teichoic acid-glucose substituted | cytosol | 2.4.1.52 | - | -
riboflavin synthase alpha chain | 5-Amino-6--5-phosphoribitylaminouracil + 4--1-D-Ribitylamino-5-aminouracil -> Phosphate + 2 6-7-Dimethyl-8--1-D-ribityllumazine | cytosol | - | - | -
GLYCOLALD-DEHYDROG-RXN | NAD + Glycolaldehyde -> NADH + Glycolate | cytosol | - | - | -
rxn47493_c0 | NH3 + phosphoribulosylformimino-AICAR-phosphate -> H2O + H+ + D-erythro-imidazol-glycerol-phosphate + AICAR | cytosol | - | - | -
biotin-carboxyl-carrier-protein:carbon-dioxide ligase (ADP-forming) | H2CO3 + Holo-[carboxylase] + ATP -> Carboxybiotin-carboxyl-carrier protein + ADP + Phosphate + H+ | cytosol | 6.3.4.14 | WP_096182633.1 and WP_096181460.1 and WP_231705806.1 | -
Acetyl-CoA:carbon-dioxide ligase (ADP-forming) | Acetyl-CoA + Carboxybiotin-carboxyl-carrier protein -> Malonyl-CoA + Holo-[carboxylase] | cytosol | 6.4.1.2 | (WP_096184213.1 or WP_096181160.1) and (WP_096184213.1 or WP_096181159.1) | -